One subsystem of Path2Models BMID000000141441, a genome-scale metabolic model of Lactobacillus plantarum (strain ST-III): 15 reactions and 19 genes.
The model assigns no subsystems; reactions are grouped by the KEGG pathway of their KEGG reaction, so a group may be only a fragment of its pathway. Arrows are two-way because the pipeline did not curate directions.

1. ATP:L-aspartate 4-phosphotransferase, EC 2.7.2.4
   ATP + L-aspartate(1-) ⇌ 4-phosphonato-L-aspartic acid(2-) + ADP  (intracellular)
   Genes: LPST_C0787 or LPST_C1911

2. L-Aspartate-4-semialdehyde:NADP+ oxidoreductase (phosphorylating), EC 1.2.1.11
   H(+) + 4-phosphonato-L-aspartic acid(2-) + NADPH ⇌ L-aspartate 4-semialdehyde + NADP(+) + phosphate  (intracellular)
   Genes: LPST_C2117

3. L-Homoserine:NAD+ oxidoreductase, EC 1.1.1.3
   H(+) + NADH(2-) + L-aspartate 4-semialdehyde ⇌ L-homoserine zwitterion + NAD(+)  (intracellular)
   Genes: LPST_C0477 or LPST_C2089

4. L-homoserine:NADP+ oxidoreductase, EC 1.1.1.3
   H(+) + L-aspartate 4-semialdehyde + NADPH ⇌ L-homoserine zwitterion + NADP(+)  (intracellular)
   Genes: LPST_C0477 or LPST_C2089

5. 2,3,4,5-Tetrahydrodipicolinate:NADP+ oxidoreductase, EC 1.3.1.26
   H(+) + NADPH + (S)-2,3-dihydrodipicolinate ⇌ (S)-2,3,4,5-tetrahydrodipicolinate(2-) + NADP(+)  (intracellular)
   Genes: LPST_C1504

6. 2,3,4,5-Tetrahydrodipicolinate:NAD+ oxidoreductase, EC 1.3.1.26
   H(+) + NADH(2-) + (S)-2,3-dihydrodipicolinate ⇌ (S)-2,3,4,5-tetrahydrodipicolinate(2-) + NAD(+)  (intracellular)
   Genes: LPST_C1504

7. Acetyl-CoA:L-2,3,4,5-tetrahydrodipicolinate N2-acetyltransferase, EC 2.3.1.89
   H2O + acetyl-CoA(4-) + (S)-2,3,4,5-tetrahydrodipicolinate(2-) ⇌ CoA + (S)-2-acetamido-6-oxopimelate(2-)  (intracellular)
   Genes: LPST_C1876

8. R04467, EC 2.6.1.-
   (S)-2-acetamido-6-oxopimelate(2-) + L-glutamate ⇌ N-acetyl-LL-2,6-diaminopimelate(1-) + 2-oxoglutarate  (intracellular)
   Genes: LPST_C0683 or LPST_C1039 or LPST_C2206

9. N6-Acetyl-LL-2,6-diaminoheptanedioate amidohydrolase, EC 3.5.1.47
   acetate + (2S,6S)-2,6-diaminopimelic acid dizwitterion ⇌ N-acetyl-LL-2,6-diaminopimelate(1-) + H2O  (intracellular)
   Genes: LPST_C1875

10. L-aspartate-4-semialdehyde hydro-lyase [adding pyruvate and cyclizing; (2S,4S)-4-hydroxy-2,3,4,5-tetrahydrodipicolinate-forming], EC 4.3.3.-, 4.3.3.7
   pyruvate + L-aspartate 4-semialdehyde ⇌ H(+) + H2O + (4S)-4-hydroxy-2,3,4,5-tetrahydro-(2S)-dipicolinate  (intracellular)
   Genes: LPST_C1753

11. UDP-N-acetylmuramoyl-L-alanyl-D-glutamyl-meso-2,6-diaminoheptanedioate:D-alanyl-D-alanine ligase(ADP-forming), EC 6.3.2.10, 6.3.2.15
   H(+) + UDP-N-acetylmuramoyl-L-alanyl-D-glutamyl-6-carboxy-L-lysyl-D-alanyl-D-alanine + ADP + phosphate ⇌ UDP-N-acetylmuramoyl-L-alanyl-D-gamma-glutamyl-meso-2,6-diaminoheptanedioate(4-) + ATP + D-alanyl-D-alanine  (intracellular)
   Genes: LPST_C0422

12. UDP-N-acetylmuramoyl-L-alanyl-D-glutamate:(L)-meso-2,6-diaminoheptanedioate gamma-ligase (ADP-forming), EC 6.3.2.13
   H(+) + UDP-N-acetylmuramoyl-L-alanyl-D-gamma-glutamyl-meso-2,6-diaminoheptanedioate(4-) + ADP + phosphate ⇌ ATP + meso-2,6-diaminopimelic acid dizwitterion + UDP-N-acetylmuramoyl-L-alanyl-D-glutamate(4-)  (intracellular)
   Genes: LPST_C0786 or LPST_C1980

13. LL-2,6-Diaminoheptanedioate 2-epimerase, EC 5.1.1.7
   (2S,6S)-2,6-diaminopimelic acid dizwitterion ⇌ meso-2,6-diaminopimelic acid dizwitterion  (intracellular)
   Genes: LPST_C1801

14. meso-2,6-diaminoheptanedioate carboxy-lyase (L-lysine-forming), EC 4.1.1.20
   H(+) + meso-2,6-diaminopimelic acid dizwitterion ⇌ CO(2) + L-lysinium(1+)  (intracellular)
   Genes: LPST_C1369

15. N-Succinyl-LL-2,6-diaminoheptanedioate amidohydrolase, EC 3.5.1.18
   succinate(2-) + (2S,6S)-2,6-diaminopimelic acid dizwitterion ⇌ N-(3-carboxylatopropionyl)-LL-2,6-diaminopimelate(2-) + H2O  (intracellular)
   Genes: LPST_C1546 or LPST_C2343

Genes: LPST_C0787, LPST_C1911, LPST_C2117, LPST_C0477, LPST_C2089, LPST_C0422, LPST_C1753, LPST_C1504, LPST_C1876, LPST_C0683, LPST_C1039, LPST_C2206, LPST_C1875, LPST_C1546, LPST_C2343, LPST_C1801, LPST_C1369, LPST_C0786, LPST_C1980

Subsystem: Lysine biosynthesis